Cardiolipin Biosynthesis CL(16:1(9Z)/22:5(4Z,7Z,10Z,13Z,16Z)/18:1(9Z)/22:6(4Z,7Z,10Z,13Z,16Z,19Z)) (SMP0288782)

Organism: Mus musculus
Category: Metabolite Pathway / Metabolic

Description:
Cardiolipin (CL) is an important component of the inner mitochondrial membrane where it constitutes about 20% of the total lipid composition. It is essential for the optimal function of numerous enzymes that are involved in mitochondrial energy metabolism (Wikipedia). Cardiolipin biosynthesis occurs mainly in the mitochondria, but there also exists an alternative synthesis route for CDP-diacylglycerol that takes place in the endoplasmic reticulum. This second route may supplement this pathway. All membrane-localized enzymes are coloured dark green in the image. First, dihydroxyacetone phosphate (or glycerone phosphate) from glycolysis is used by the cytosolic enzyme glycerol-3-phosphate dehydrogenase [NAD(+)] to synthesize sn-glycerol 3-phosphate. Second, the mitochondrial outer membrane enzyme glycerol-3-phosphate acyltransferase esterifies an acyl-group to the sn-1 position of sn-glycerol 3-phosphate to form 1-acyl-sn-glycerol 3-phosphate (lysophosphatidic acid or LPA). Third, the enzyme 1-acyl-sn-glycerol-3-phosphate acyltransferase converts LPA into phosphatidic acid (PA or 1,2-diacyl-sn-glycerol 3-phosphate) by esterifying an acyl-group to the sn-2 position of the glycerol backbone. PA is then transferred to the inner mitochondrial membrane to continue cardiolipin synthesis. Fourth, magnesium-dependent phosphatidate cytidylyltransferase catalyzes the conversion of PA into CDP-diacylglycerol. Fifth, CDP-diacylglycerol--glycerol-3-phosphate 3-phosphatidyltransferase synthesizes phosphatidylglycerophosphate (PGP). Sixth, phosphatidylglycerophosphatase and protein-tyrosine phosphatase dephosphorylates PGP to form phosphatidylglycerol (PG). Last, cardiolipin synthase catalyzes the synthesis of cardiolipin by transferring a phosphatidyl group from a second CDP-diacylglycerol to PG. It requires a divalent metal cation cofactor.

References:
PMID 3027100, PMID 3755721, PMID 3015943, PMID 1721057, PMID 16682971, PMID 16141072